Organism: Rattus norvegicus
Category: Metabolic

Description
A triglyceride (TG, triacylglycerol, TAG, or triacylglyceride) is an ester derived from glycerol and three fatty acids. Triglycerides are the main constituents of body fat in humans and other animals, as well as vegetable fat. They are also present in the blood to enable the bidirectional transference of adipose fat and blood glucose from the liver, and are a major component of human skin oils (Wikipedia). De novo biosynthesis of triglycerides is also known as the phosphatidic acid pathway, and it is mainly associated with the liver and adipose tissue. All membrane-localized enzymes are coloured dark green in the image. First, dihydroxyacetone phosphate (or glycerone phosphate) from glycolysis is used by the cytosolic enzyme glycerol-3-phosphate dehydrogenase [NAD(+)] to synthesize sn-glycerol 3-phosphate. Second, the mitochondrial outer membrane enzyme glycerol-3-phosphate acyltransferase esterifies an acyl-group to the sn-1 position of sn-glycerol 3-phosphate to form 1-acyl-sn-glycerol 3-phosphate (lysophosphatidic acid or LPA). The next three steps are localized to the endoplasmic reticulum membrane. The enzyme 1-acyl-sn-glycerol-3-phosphate acyltransferase converts LPA into phosphatidic acid (1,2-diacyl-sn-glycerol 3-phosphate) by esterifying an acyl-group to the sn-2 position of the glycerol backbone. Next, magnesium-dependent phosphatidate phosphatase catalyzes the conversion of phosphatidic acid into diacylglycerol. Last, the enzyme diacylglycerol O-acyltransferase synthesizes triacylglycerol from diacylglycerol and a fatty acyl-CoA.

Proteins
Glycerol-3-phosphate dehydrogenase [NAD(+)] (Gpd1l, D3ZAP9); Glycerol-3-phosphate acyltransferase 2, mitochondrial (Gpat2, D3ZI76); 1-acylglycerol-3-phosphate O-acyltransferase 1; Lipin 2; Diacylglycerol O-acyltransferase 1 (Dgat1, Q9ERM3)

Metabolites
Coenzyme A; DG(19:0/i-24:0/0:0); Dihydroxyacetone phosphate; Glycerol 3-phosphate; Hydrogen Ion; Isotetracosanoyl-CoA; LPA(19:0/0:0); NAD; NADH; Nonadecanoyl-CoA; Octanoyl-CoA; PA(19:0/i-24:0); Phosphate; TG(19:0/i-24:0/8:0); Water

Reactions
1. NADH + Dihydroxyacetone phosphate + Hydrogen Ion => NAD + Glycerol 3-phosphate; catalysed by Glycerol-3-phosphate dehydrogenase [NAD(+)], cytoplasmic (Gpd1l)
2. Nonadecanoyl-CoA + Glycerol 3-phosphate => Coenzyme A + LPA(19:0/0:0); catalysed by Glycerol-3-phosphate acyltransferase 2, mitochondrial (Gpat2)
3. Transport: LPA(19:0/0:0) [Mitochondrial Outer Membrane] => LPA(19:0/0:0) [Endoplasmic Reticulum Membrane]
4. Isotetracosanoyl-CoA + LPA(19:0/0:0) => Coenzyme A + PA(19:0/i-24:0); catalysed by 1-acylglycerol-3-phosphate O-acyltransferase 1
5. Water + PA(19:0/i-24:0) => DG(19:0/i-24:0/0:0) + Phosphate; catalysed by Lipin 2
6. DG(19:0/i-24:0/0:0) + Octanoyl-CoA => Coenzyme A + TG(19:0/i-24:0/8:0); catalysed by Diacylglycerol O-acyltransferase (Dgat1)

Linked pathways
Glycolysis via Dihydroxyacetone phosphate

Pathway: De Novo Triacylglycerol Biosynthesis TG(19:0/i-24:0/8:0) (SMP0105367, PW106408)